One subsystem of Aspergillus_flavus_NRRL_21882_GCA_002443195.2-O--171.26115694713243 (zoey-rw/soil_microbe_GEMs), a genome-scale metabolic model of Aspergillus flavus: 4 reactions and 4 genes.
The model file names no subsystems; reactions are grouped by the subsystem or pathway that their identifiers have in BiGG, VMH, KEGG or MetaCyc, so a group may be only a fragment of its pathway.

1. (2.1.1.201)
   2-Hexaprenyl-6-methoxy-1,4-benzoquinone + S-adenosyl-L-methionine zwitterion => 2-hexaprenyl-6-methoxy-3-methyl-1,4-benzoquinone + S-adenosyl-L-homocysteine zwitterion + 2 H+  (mitochondrion)
   Genes: RAQ43198.1

2. S-adenosyl-L-methionine:2-hexaprenyl-3-methyl-5-hydroxy-6-methoxy-1.4-benzoquinone 3-O-methyltransferase (2.1.1.64)
   2-hexaprenyl-5-hydroxy-6-methoxy-3-methyl-1,4-benzoquinone + S-adenosyl-L-methionine zwitterion => S-adenosyl-L-homocysteine zwitterion + 2 H+ + ubiquinone-6  (mitochondrion)
   Genes: RAQ42467.1

3. L-tyrosine:2-oxoglutarate aminotransferase (2.6.1.1|2.6.1.5|2.6.1.9|2.6.1.57)
   3-(4-hydroxyphenyl)pyruvate + L-glutamate <=> 2-oxoglutarate + L-tyrosine zwitterion  (cytosol)
   Genes: RAQ55303.1 or RAQ47454.1

4. carboxy lyase (4.1.1.-)
   3-hexaprenyl-4-hydroxy-5-methoxybenzoate => 2-hexaprenyl-6-methoxyphenol + carbon dioxide  (mitochondrion)

Genes: RAQ43198.1, RAQ42467.1, RAQ55303.1, RAQ47454.1

Subsystem: Ubiquinone and other terpenoid-quinone biosynthesis